One subsystem of SRR22360830_bin.22 (ParkinsonLab/Chicken_microbiome), a genome-scale metabolic model of an organism or community that the file does not name: 5 reactions and 1 gene.
The model file names no subsystems; reactions are grouped by the subsystem or pathway that their identifiers have in BiGG, VMH, KEGG or MetaCyc, so a group may be only a fragment of its pathway.

reaction | equation | compartment | EC | gene rule | PMID
alpha-D-Glucose 1-phosphate 1,6-phosphomutase | Glucose-1-phosphate <-> D-glucose-6-phosphate | cytosol | 5.4.2.2, 2.7.5.1 | k141_53670_11005_9668 | -
D-Ribose 1,5-phosphomutase | Ribose 1-phosphate <-> ribose-5-phosphate | cytosol | 5.4.2.2, 2.7.5.1 | k141_53670_11005_9668 | -
alpha-D-Hexose 1-phosphate 1,6-phosphomutase | alpha-D-Hexose 1-phosphate <-> alpha-D-Hexose 6-phosphate | cytosol | 5.4.2.2, 2.7.5.1 | k141_53670_11005_9668 | -
alpha-D-glucose 1,6-phosphomutase | Glucose-1-phosphate <-> beta-D-Glucose 6-phosphate | cytosol | 5.4.2.2, 2.7.5.1 | k141_53670_11005_9668 | -
D-Ribose 1,5-phosphomutase | Ribose 1-phosphate <-> alpha-D-Ribose 5-phosphate | cytosol | 5.4.2.2, 2.7.5.1 | k141_53670_11005_9668 | -

Subsystem: streptomycin biosynthesis